Pentose and glucuronate interconversions in Escherichia coli PA22
Subsystem of AGORA2 Escherichia coli PA22, a genome-scale metabolic model of Escherichia coli PA22, version 2.01. It holds 14 reactions and 15 genes.

1. arabinose-5-phosphate isomerase, EC 5.3.1.13
   D-ribulose 5-phosphate(2-) <=> D-Arabinose 5-phosphate  (cytosol)
   Genes: ECPA22_RS05675

2. altronate hydrolase, EC 4.2.1.7
   D-Altronate => 2-Dehydro-3-deoxy-D-gluconate + H2O  (cytosol)
   Genes: ECPA22_RS06200

3. 2-dehydro-3-deoxygluconokinase, EC 2.7.1.178, 2.7.1.45
   2-Dehydro-3-deoxy-D-gluconate + ATP => 2-Dehydro-3-deoxy-D-gluconate 6-phosphate + ADP + H+  (cytosol)
   Genes: ECPA22_RS03985

4. L-arabinose isomerase, EC 5.3.1.4
   L-arabinose <=> L-Ribulose  (cytosol)
   Genes: ECPA22_RS23895

5. glucuronate isomerase (D-glucuronate), EC 5.3.1.12
   D-glucuronate <=> D-Fructuronate  (cytosol)
   Genes: ECPA22_RS06195

6. Mannonate oxidoreductase, EC 1.1.1.57
   D-Mannonate + NAD+ <=> D-Fructuronate + H+ + NADH  (cytosol)
   Genes: ECPA22_RS15320 or ECPA22_RS24600

7. glucuronate isomerase (D-galacturonate), EC 5.3.1.12
   D-Galacturonate <=> D-Tagaturonate  (cytosol)
   Genes: ECPA22_RS06195

8. tagaturonate reductase, EC 1.1.1.58
   D-Altronate + NAD+ <=> H+ + NADH + D-Tagaturonate  (cytosol)
   Genes: ECPA22_RS15430

9. 3-keto-L-gulonate 6-phosphate decarboxylase, EC 4.1.1.85
   3-keto-L-gulonate-6-phosphate + H+ => CO2 + L-Xylulose 5-phosphate  (cytosol)
   Genes: ECPA22_RS00130

10. L-ribulose-5-phosphate 3-epimerase, EC 5.1.3.22, 5.-.-.-
   L-Ribulose 5-phosphate <=> L-Xylulose 5-phosphate  (cytosol)
   Genes: 1005497.3.4547_38.peg or 1005497.3.5550_37.peg

11. D-mannonate hydrolyase, EC 4.2.1.8
   D-Mannonate => 2-Dehydro-3-deoxy-D-gluconate + H2O  (cytosol)
   Genes: ECPA22_RS24605

12. L-ribulose-phosphate 4-epimerase, EC 5.1.3.4
   L-Ribulose 5-phosphate <=> D-xylulose 5-phosphate(2-)  (cytosol)
   Genes: ECPA22_RS23900

13. Rhamnulokinase, EC 2.7.1.5
   ATP + L-xylulose <=> ADP + H+ + L-Xylulose 1-phosphate  (cytosol)
   Genes: ECPA22_RS01525

14. xylose isomerase, EC 5.3.1.5
   aldehydo-D-xylose <=> D-xylulose  (cytosol)
   Genes: ECPA22_RS03755